47839.7 (emmamglass/ProbioticsAndWomensHealth): Glycolysis / Gluconeogenesis
Organism: Mycobacterium triplex
28 reactions and 98 genes.
The model file names no subsystems; reactions are grouped by the subsystem or pathway that their identifiers have in BiGG, VMH, KEGG or MetaCyc, so a group may be only a fragment of its pathway.
The model names genes by KEGG entries, such as psf:PSE_0524. These are probably homologs, not this organism's own genes.

reaction | equation | compartment | EC | gene rule | PMID
2-Phospho-D-glycerate 2,3-phosphomutase | 3-Phosphoglycerate ⇌ 2-Phospho-D-glycerate | cytosol | 5.4.2.1, 5.4.2.11, 5.4.2.12 | psf:PSE_0524 or mph:MLP_17010 or msg:MSMEI_6172 or mfj:MFLOJ_27650 or rge:RGE_44310 | -
14-3-2-protein | 2-Phospho-D-glycerate ⇌ H2O + Phosphoenolpyruvate | cytosol | 4.2.1.11 | mfj:MFLOJ_46810 or pfla:Pflav_081640 | -
ATP:pyruvate 2-O-phosphotransferase | ADP + Phosphoenolpyruvate + H+ ⇌ ATP + Pyruvate | cytosol | 2.7.1.40 | mlp:MLM_2537 or mfj:MFLOJ_09790 | -
pyruvate dehydrogenase E1 component alpha subunit | Pyruvate + TPP + H+ → CO2 + 2-Hydroxyethyl-ThPP | cytosol | 1.2.4.1, 2.2.1.6, 4.1.1.1 | mfj:MFLOJ_06510 or mfj:MFLOJ_30780 or mfj:MFLOJ_32730 or mfj:MFLOJ_17330 or mfj:MFLOJ_17320 or mfj:MFLOJ_41250 or mfj:MFLOJ_25170 or msa:Mycsm_04004 or mfj:MFLOJ_00500 or mia:OCU_07270 | -
2-(alpha-Hydroxyethyl)thiamine diphosphate:lipoamide | Lipoamide + 2-Hydroxyethyl-ThPP ⇌ TPP + S-Acetyldihydrolipoamide | cytosol | 1.2.4.1 | mfj:MFLOJ_00500 or mia:OCU_07270 | -
DIHYDLIPACETRANS-RXN | Dihydrolipoamide + Acetyl-CoA ⇌ S-Acetyldihydrolipoamide + CoA | cytosol | 2.3.1.12 | sen:SACE_4756 or nge:Natgr_3240 or apra:G3A50_15575 or pleo:OHA_2_00076 or abf:AMK58_18310 | -
pyruvate synthase | CoA + Pyruvate + 2 Oxidizedferredoxin ⇌ CO2 + Acetyl-CoA + H+ + 2 Reducedferredoxin | cytosol | 1.2.7.-, 1.2.7.1 | mfj:MFLOJ_52260 or pleo:OHA_1_03389 or mfj:MFLOJ_52250 | -
Acetate--Coa Ligase (Adp-Forming) | ATP + CoA + Acetate ⇌ ADP + Phosphate + Acetyl-CoA | cytosol | 6.2.1.13 | ths:TES1_1345 | -
Gtp:Oxaloacetate Carboxy-Lyase (Adding Gtp;Phosphoenolpyruvate-Forming) | Oxaloacetate + GTP ⇌ CO2 + GDP + Phosphoenolpyruvate | cytosol | 4.1.1.32 | mfj:MFLOJ_31150 | -
ALCOHOL-DEHYDROG-RXN | Ethanol + NAD ⇌ NADH + H+ + Acetaldehyde | cytosol | 1.1.1.1, 1.1.1.71 | mfj:MFLOJ_41770 or fal:FRAAL5274 or bpe:BP0777 or toy:FO059_07865 or msm:MSMEG_6616 or tvo:TVG1348694 or rha:RHA1_ro00525 or lpx:ASU28_03175 or nfa:NFA_35620 or bts:Btus_1061 or bxe:Bxe_C1266 or gpo:GPOL_c28920 or mfj:MFLOJ_18620 or mfj:MFLOJ_06010 or scu:SCE1572_03395 or mfj:MFLOJ_58300 or scl:sce0475 or mdx:BTO20_12475 or rpb:RPB_1148 | -
Aldehyde Dehydrogenase, Putative (Aldh) | H2O + NAD + Acetaldehyde ⇌ NADH + Acetate + 2 H+ | cytosol | 1.2.1.3, 1.2.1.5 | mfj:MFLOJ_22450 or mmm:W7S_05780 or psea:WY02_17810 or mia:OCU_17300 or mfj:MFLOJ_56690 or mchi:AN480_05245 or mfj:MFLOJ_56710 or mft:XA26_02710 or mfj:MFLOJ_43680 or sld:T261_0279 or mfj:MFLOJ_32720 or mfj:MFLOJ_32170 or mav:MAV_2564 or myv:G155_01255 or bxe:Bxe_A0172 or mfj:MFLOJ_55470 or mav:MAV_2647 or mfj:MFLOJ_48630 or mfj:MFLOJ_41840 or mfj:MFLOJ_30930 or mfj:MFLOJ_04780 | -
Acetyl-Coa Synthetase | ATP + CoA + Acetate → PPi + AMP + Acetyl-CoA + H+ | cytosol | 6.2.1.1 | rch:RUM_09930 or lok:Loa_02491 or mfj:MFLOJ_39650 or msv:Mesil_1587 | -
Aldehyde Dehydrogenase, Putative / Antiquitin, Putative | H2O + NADP + Acetaldehyde ⇌ NADPH + Acetate + 2 H+ | cytosol | 1.2.1.3, 1.2.1.4, 1.2.1.5 | mfj:MFLOJ_27950 | -
Phosphoglucomutase | Glucose-1-phosphate ⇌ D-glucose-6-phosphate | cytosol | 5.4.2.2, 5.4.2.5 | stur:STURON_00823 or mfj:MFLOJ_18780 | -
Glucose-6-Phosphate Isomerase | D-glucose-6-phosphate ⇌ beta-D-Glucose 6-phosphate | cytosol | 5.1.3.15, 5.3.1.9 | ars:ADJ73_09055 or mfj:MFLOJ_45630 or sniv:SFSGTM_15350 | -
Glucose-6-Phosphate Isomerase | beta-D-Glucose 6-phosphate ⇌ D-fructose-6-phosphate | cytosol | 5.3.1.9 | ars:ADJ73_09055 or mfj:MFLOJ_45630 or sniv:SFSGTM_15350 | -
Glucokinase | ATP + beta-D-Glucose ⇌ ADP + H+ + beta-D-Glucose 6-phosphate | cytosol | 2.7.1.1, 2.7.1.2 | xce:Xcel_2121 or mfj:MFLOJ_26130 | -
Enzyme N6-(Dihydrolipoyl)Lysine:Nad+ Oxidoreductase; Dihydrolipoyl Dehydrogenase | Dihydrolipoamide-E + NAD ⇌ Enzyme N6-(lipoyl)lysine + NADH + H+ | cytosol | 1.8.1.4 | mfj:MFLOJ_27910 or dru:Desru_3401 or pgm:PGRAT_22890 or gsb:GSUB_12350 or nbr:O3I_019205 or dcb:C3Y92_06225 or anx:ACH33_05105 | -
Aldose 1-epimerase | D-Glucose ⇌ beta-D-Glucose | cytosol | 5.1.3.3 | mfj:MFLOJ_19620 or mfj:MFLOJ_29340 | -
3-PGK | ATP + 3-Phosphoglycerate ⇌ ADP + 1,3-Bisphospho-D-glycerate | cytosol | 2.7.2.3 | mfj:MFLOJ_11490 | -
3-phosphoglyceraldehyde dehydrogenase | NAD + Phosphate + Glyceraldehyde3-phosphate ⇌ NADH + H+ + 1,3-Bisphospho-D-glycerate | cytosol | 1.2.1.12, 1.2.1.59 | mfj:MFLOJ_11500 | -
Itp:Oxaloacetate Carboxy-Lyase (Adding Itp; Phosphoenolpyruvate-Forming) | Oxaloacetate + ITP → CO2 + Phosphoenolpyruvate + IDP | cytosol | 4.1.1.32 | mfj:MFLOJ_31150 | -
ATP:alpha-D-glucose 6-phosphotransferase | ATP + ALPHA-D-GLUCOSE ⇌ ADP + H+ + 6-O-phosphonato-alpha-D-glucopyranose | cytosol | 2.7.1.1, 2.7.1.2 | xce:Xcel_2121 or mfj:MFLOJ_26130 | -
RXN-6182 | 6-O-phosphonato-alpha-D-glucopyranose ⇌ 6-O-phosphonato-beta-D-fructofuranose | cytosol | 5.3.1.9 | ars:ADJ73_09055 or mfj:MFLOJ_45630 or sniv:SFSGTM_15350 | -
6-phosphofructokinase | ATP + 6-O-phosphonato-beta-D-fructofuranose ⇌ ADP + H+ + 1,6-di-O-phosphonato-beta-D-fructofuranose | cytosol | 2.7.1.11 | mfj:MFLOJ_17410 | -
1,6-Diphosphofructose aldolase | 1,6-di-O-phosphonato-beta-D-fructofuranose ⇌ Glycerone-phosphate + Glyceraldehyde3-phosphate | cytosol | 4.1.2.13 | mmi:MMAR_0669 or mfj:MFLOJ_34040 | -
Triosephosphate Isomerase | Glyceraldehyde3-phosphate ⇌ Glycerone-phosphate | cytosol | 5.3.1.1 | nmo:Nmlp_3286 or mfj:MFLOJ_11480 | -
D-fructose 1,6-diphosphatase | H2O + 1,6-di-O-phosphonato-beta-D-fructofuranose ⇌ Phosphate + 6-O-phosphonato-beta-D-fructofuranose | cytosol | 3.1.3.11 | mfj:MFLOJ_47410 | -

Genes: mfj:MFLOJ_06510, mfj:MFLOJ_30780, mfj:MFLOJ_32730, mfj:MFLOJ_17330, mfj:MFLOJ_17320, mfj:MFLOJ_41250, mfj:MFLOJ_25170, msa:Mycsm_04004, mfj:MFLOJ_00500, mia:OCU_07270, mfj:MFLOJ_22450, mmm:W7S_05780, psea:WY02_17810, mia:OCU_17300, mfj:MFLOJ_56690, mchi:AN480_05245, mfj:MFLOJ_56710, mft:XA26_02710, mfj:MFLOJ_43680, sld:T261_0279, mfj:MFLOJ_32720, mfj:MFLOJ_32170, mav:MAV_2564, myv:G155_01255, bxe:Bxe_A0172, mfj:MFLOJ_55470, mav:MAV_2647, mfj:MFLOJ_48630, mfj:MFLOJ_41840, mfj:MFLOJ_30930, mfj:MFLOJ_04780, psf:PSE_0524, mph:MLP_17010, msg:MSMEI_6172, mfj:MFLOJ_27650, rge:RGE_44310, mfj:MFLOJ_41770, fal:FRAAL5274, bpe:BP0777, toy:FO059_07865, msm:MSMEG_6616, tvo:TVG1348694, rha:RHA1_ro00525, lpx:ASU28_03175, nfa:NFA_35620, bts:Btus_1061, bxe:Bxe_C1266, gpo:GPOL_c28920, mfj:MFLOJ_18620, mfj:MFLOJ_06010, scu:SCE1572_03395, mfj:MFLOJ_58300, scl:sce0475, mdx:BTO20_12475, rpb:RPB_1148, sen:SACE_4756, nge:Natgr_3240, apra:G3A50_15575, pleo:OHA_2_00076, abf:AMK58_18310, rch:RUM_09930, lok:Loa_02491, mfj:MFLOJ_39650, msv:Mesil_1587, stur:STURON_00823, mfj:MFLOJ_18780, mfj:MFLOJ_27910, dru:Desru_3401, pgm:PGRAT_22890, gsb:GSUB_12350, nbr:O3I_019205, dcb:C3Y92_06225, anx:ACH33_05105, mfj:MFLOJ_19620, mfj:MFLOJ_29340, mfj:MFLOJ_11490, ars:ADJ73_09055, mfj:MFLOJ_45630, sniv:SFSGTM_15350, mfj:MFLOJ_52260, pleo:OHA_1_03389, mfj:MFLOJ_52250, mlp:MLM_2537, mfj:MFLOJ_09790, mfj:MFLOJ_17410, mfj:MFLOJ_27950, mmi:MMAR_0669, mfj:MFLOJ_34040, mfj:MFLOJ_11500, mfj:MFLOJ_31150, nmo:Nmlp_3286, mfj:MFLOJ_11480, mfj:MFLOJ_46810, pfla:Pflav_081640, ths:TES1_1345, xce:Xcel_2121, mfj:MFLOJ_26130, mfj:MFLOJ_47410